Generated by homology with MetaCyc database (JunGeng/Microbiota-D3): L-lysine fermentation to acetate and butanoate
Organism: Limosilactobacillus vaginalis DSM 5837 = ATCC 49540
3 reactions and 3 genes.

reaction | equation | compartment | EC | gene rule | PMID
ACETYL-COA-ACETYLTRANSFER-RXN: acetyl-CoA C-acetyltransferase;acetoacetyl-CoA thiolase;acetyl-CoA acetyltransferase;acetoacetyl-CoA beta-ketothiolase | 2 acetyl-CoA <=> acetoacetyl-CoA + CoA | system | 2.3.1.9 | WP_003716357.1 | -
ACETATEKIN-RXN: acetate kinase | acetate + ATP <=> acetyl phosphate + ADP | system | 2.7.2.1 | N4627_RS02705 [WP_003717758.1] | -
PHOSACETYLTRANS-RXN: phosphate acetyltransferase;phosphotransacetylase | acetyl-CoA + phosphate <=> acetyl phosphate + CoA | system | 2.3.1.8 | pta [WP_003717612.1] | -